One subsystem of Lactobacillus plantarum strain RI-505 (Tjmoutinho/Lactobacillus), a genome-scale metabolic model of Lactiplantibacillus plantarum: 4 reactions and 3 genes.
The model file names no subsystems; reactions are grouped by the subsystem or pathway that their identifiers have in BiGG, VMH, KEGG or MetaCyc, so a group may be only a fragment of its pathway.

- H2O + LacCer <=> Galactose + Glucocerebroside in the cytosol. beta-D-Galactosyl-1,4-beta-D-glucosylceramide galactohydrolase (EC 3.2.1.23), encoded by 1590_._381_._peg_._2464.
- H2O + LacCer <=> beta D-Galactose + Glucocerebroside in the cytosol. beta-D-Galactosyl-1,4-beta-D-glucosylceramide galactohydrolase (EC 3.2.1.23), encoded by 1590_._381_._peg_._2464.
- H2O + Sphingomyelin <=> H+ + Ceramide + Phosphocholine in the cytosol. Sphingomyelin cholinephosphohydrolase (EC 3.1.4.12), encoded by 1590_._381_._peg_._1440.
- CDPcholine + Sphingoid <=> CMP + H+ + Sphingosyl-phosphocholine in the cytosol. CDPcholine:sphingosine cholinephosphotransferase (EC 2.7.8.10), encoded by 1590_._381_._peg_._63.

Genes: 1590_._381_._peg_._2464, 1590_._381_._peg_._1440, 1590_._381_._peg_._63

Subsystem: Sphingolipid metabolism